Alanine and aspartate metabolism in Salmonella enterica subsp enterica serovar Agona str 46 E 09
Subsystem of AGORA2 Salmonella enterica subsp enterica serovar Agona str 46 E 09, a genome-scale metabolic model of Salmonella enterica subsp enterica serovar Agona str 46 E 09, version 2.01. It holds 12 reactions and 19 genes.

reaction | equation | compartment | EC | gene rule | PMID
ALAR: Alanine Racemase | L-alanine <=> D-alanine | cytosol | 5.1.1.1 | 1265623.3.800.peg or 1265623.3.4376.peg | -
ALAALA: D-alanine--D-alanine ligase (EC 6.3.2.4) | 2 D-alanine + ATP => ADP + D-Alanyl-D-alanine + H+ + phosphate | cytosol | 6.3.2.4 | - | -
DAAD: D-Amino acid dehydrogenase | D-alanine + FAD + H2O => FADH2 + Ammonium + Pyruvate | cytosol | 1.4.99.1 | WP_001266935.1 or SA46_RS10585 | -
NACASPAH: N-Acetyl-L-Aspartate Amidohydrolase | N-acetyl-L-aspartate(2-) + H2O => Acetate + L-aspartate | cytosol | 3.5.1.15 | SA46_RS15485 | -
ARGSS: Argininosuccinate Synthase | L-aspartate + ATP + L-citrulline => AMP + N(omega)-(L-Arginino)succinate + H+ + Diphosphate | cytosol | 6.3.4.5 | 1265623.3.526_23.peg | -
ARGSL: Argininosuccinate Lyase | N(omega)-(L-Arginino)succinate <=> L-arginine + Fumarate | cytosol | 4.3.2.1 | 1265623.3.1951_25.peg or 1265623.3.2856_26.peg | -
ASNS1: Asparagine Synthase (Glutamine-Hydrolysing) | L-aspartate + ATP + L-glutamine + H2O => AMP + L-asparagine + L-glutamate + H+ + Diphosphate | cytosol | 6.3.5.4 | 1265623.3.3572_11.peg | -
ASPNH4L: L Aspartate ammonia ligase ADP forming | L-aspartate + ATP + Ammonium <=> ADP + L-asparagine + H+ + phosphate | cytosol | - | WP_000442833.1 or SA46_RS07775 | -
r0127: L-Asparagine Amidohydrolase / Cyanoamino Acid Metabolism / Nitrogen Metabolism Ec:3.5.1.1 Ec:3.5.1.38 | L-asparagine + H2O => L-aspartate + Ammonium | cytosol | 3.5.1.38 | 1265623.3.129_15.peg or 1265623.3.1884_16.peg or 1265623.3.493_15.peg | -
ASNS2: asparagine synthetase | L-aspartate + ATP + Ammonium => AMP + L-asparagine + H+ + Diphosphate | cytosol | 6.3.1.1 | 1265623.3.2943.peg | -
ASPT: L-aspartase | L-aspartate => Fumarate + Ammonium | cytosol | 4.3.1.1 | SA46_RS14180 or WP_000069440.1 | -
ASPTA: Aspartate Transaminase | 2-Oxoglutarate + L-aspartate <=> L-glutamate + Oxaloacetate | cytosol | 2.6.1.1 | 1265623.3.1465.peg or 1265623.3.1775.peg | -

Genes: 1265623.3.800.peg, 1265623.3.4376.peg, 1265623.3.1951_25.peg, 1265623.3.2856_26.peg, 1265623.3.526_23.peg, 1265623.3.3572_11.peg, 1265623.3.2943.peg, WP_000442833.1, SA46_RS07775, SA46_RS14180, WP_000069440.1, 1265623.3.1465.peg, 1265623.3.1775.peg, WP_001266935.1, SA46_RS10585, SA46_RS15485, 1265623.3.129_15.peg, 1265623.3.1884_16.peg, 1265623.3.493_15.peg